Cardiolipin Biosynthesis CL(18:1(9Z)/22:5(4Z,7Z,10Z,13Z,16Z)/22:5(7Z,10Z,13Z,16Z,19Z)/16:1(9Z)) (SMP0079384, PW080400)

Organism: Bos taurus
Category: Metabolic
Propagated by homology from PW030063

Summary
Cardiolipin (CL) is an important component of the inner mitochondrial membrane where it constitutes about 20% of the total lipid composition. It is essential for the optimal function of numerous enzymes that are involved in mitochondrial energy metabolism. (Wikipedia) Cardiolipin biosynthesis occurs mainly in the mitochondria, but there also exists an alternative synthesis route for CDP-diacylglycerol that takes place in the endoplasmic reticulum. This second route may supplement this pathway. All membrane-localized enzymes are coloured dark green in the image. First, dihydroxyacetone phosphate (or glycerone phosphate) from glycolysis is used by the cytosolic enzyme glycerol-3-phosphate dehydrogenase [NAD(+)] to synthesize sn-glycerol 3-phosphate. Second, the mitochondrial outer membrane enzyme glycerol-3-phosphate acyltransferase esterifies an acyl-group to the sn-1 position of sn-glycerol 3-phosphate to form 1-acyl-sn-glycerol 3-phosphate (lysophosphatidic acid or LPA). Third, the enzyme 1-acyl-sn-glycerol-3-phosphate acyltransferase converts LPA into phosphatidic acid (PA or 1,2-diacyl-sn-glycerol 3-phosphate) by esterifying an acyl-group to the sn-2 position of the glycerol backbone. PA is then transferred to the inner mitochondrial membrane to continue cardiolipin synthesis. Fourth, magnesium-dependent phosphatidate cytidylyltransferase catalyzes the conversion of PA into CDP-diacylglycerol. Fifth, CDP-diacylglycerol--glycerol-3-phosphate 3-phosphatidyltransferase synthesizes phosphatidylglycerophosphate (PGP). Sixth, phosphatidylglycerophosphatase and protein-tyrosine phosphatase dephosphorylates PGP to form phosphatidylglycerol (PG). Last, cardiolipin synthase catalyzes the synthesis of cardiolipin by transferring a phosphatidyl group from a second CDP-diacylglycerol to PG. It requires a divalent metal cation cofactor.

Proteins
Glycerol-3-phosphate dehydrogenase [NAD(+)], cytoplasmic (GPD1, Q5EA88); Phosphatidate cytidylyltransferase 2 (CDS2, A0JNC1); Dihydroxyacetone phosphate acyltransferase (GNPAT, A4IF87); CDP-diacylglycerol--glycerol-3-phosphate 3-phosphatidyltransferase, mitochondrial (PGS1, Q2KJ28); CRLS1 protein (CRLS1, A5PJS7); Protein tyrosine phosphatase, mitochondrial 1 (PTPMT1, Q2NKZ7); 1-acyl-sn-glycerol-3-phosphate acyltransferase delta (AGPAT4, Q5E9R2)

Metabolites
CDP-DG(18:1(9Z)/22:5(4Z,7Z,10Z,13Z,16Z)); CDP-DG(22:5(7Z,10Z,13Z,16Z,19Z)/16:1(9Z)); CL(18:1(9Z)/22:5(4Z,7Z,10Z,13Z,16Z)/22:5(7Z,10Z,13Z,16Z,19Z)/16:1(9Z)); Coenzyme A; Cytidine monophosphate; Cytidine triphosphate; Dihydroxyacetone phosphate; Glycerol 3-phosphate; Hydrogen Ion; LPA(18:1(9Z)/0:0); NAD; NADH; Oleoyl-CoA; Osbondoyl-CoA; PA(18:1(9Z)/22:5(4Z,7Z,10Z,13Z,16Z)); PG(18:1(9Z)/22:5(4Z,7Z,10Z,13Z,16Z)); PGP(18:1(9Z)/22:5(4Z,7Z,10Z,13Z,16Z)); Phosphate; Pyrophosphate; Water

Steps
1. NADH + Dihydroxyacetone phosphate + Hydrogen Ion => NAD + Glycerol 3-phosphate; enzyme: Glycerol-3-phosphate dehydrogenase [NAD(+)], cytoplasmic (GPD1)
2. Oleoyl-CoA + Glycerol 3-phosphate => Coenzyme A + LPA(18:1(9Z)/0:0); enzyme: Dihydroxyacetone phosphate acyltransferase (GNPAT)
3. Osbondoyl-CoA + LPA(18:1(9Z)/0:0) => Coenzyme A + PA(18:1(9Z)/22:5(4Z,7Z,10Z,13Z,16Z)); enzyme: 1-acyl-sn-glycerol-3-phosphate acyltransferase delta (AGPAT4)
4. Transport: PA(18:1(9Z)/22:5(4Z,7Z,10Z,13Z,16Z)) [Mitochondrial Outer Membrane] => PA(18:1(9Z)/22:5(4Z,7Z,10Z,13Z,16Z)) [Mitochondrial Inner Membrane]
5. Cytidine triphosphate + PA(18:1(9Z)/22:5(4Z,7Z,10Z,13Z,16Z)) => CDP-DG(18:1(9Z)/22:5(4Z,7Z,10Z,13Z,16Z)) + Pyrophosphate; enzyme: Phosphatidate cytidylyltransferase 2 (CDS2); EC 2.7.7.41
6. CDP-DG(18:1(9Z)/22:5(4Z,7Z,10Z,13Z,16Z)) + Glycerol 3-phosphate => Cytidine monophosphate + PGP(18:1(9Z)/22:5(4Z,7Z,10Z,13Z,16Z)); enzyme: CDP-diacylglycerol--glycerol-3-phosphate 3-phosphatidyltransferase, mitochondrial (PGS1); EC 2.7.8.5
7. Water + PGP(18:1(9Z)/22:5(4Z,7Z,10Z,13Z,16Z)) => PG(18:1(9Z)/22:5(4Z,7Z,10Z,13Z,16Z)) + Phosphate; enzyme: Protein tyrosine phosphatase, mitochondrial 1 (PTPMT1)
8. PG(18:1(9Z)/22:5(4Z,7Z,10Z,13Z,16Z)) + CDP-DG(22:5(7Z,10Z,13Z,16Z,19Z)/16:1(9Z)) => CL(18:1(9Z)/22:5(4Z,7Z,10Z,13Z,16Z)/22:5(7Z,10Z,13Z,16Z,19Z)/16:1(9Z)) + Cytidine monophosphate; enzyme: CRLS1 protein (CRLS1)

Linked pathways
Glycolysis via Dihydroxyacetone phosphate

References
PMID 22409430